# Metabolic pathways - Bacillus subtilis subsp. subtilis BSP1 (part 7 of 8)
KEGG pathway bsl01100
Organism: Bacillus subtilis subsp. subtilis BSP1 (Prokaryotes > Bacteria > Bacilli > Bacillus)
Derived from the reference map by orthology, which does not show that the pathway is active here.

[Further reactions]
* meso-2,6-Diaminoheptanedioate <=> UDP-N-acetylmuramoyl-L-alanyl-gamma-D-glutamyl-meso-2,6-diaminopimelate. ATP + UDP-N-acetylmuramoyl-L-alanyl-D-glutamate + meso-2,6-Diaminoheptanedioate <=> ADP + Orthophosphate + UDP-N-acetylmuramoyl-L-alanyl-gamma-D-glutamyl-meso-2,6-diaminopimelate (R02788, EC 6.3.2.13). Catalysed by UDP-N-acetylmuramoyl-L-alanyl-D-glutamate--2,6-diaminopimelate ligase: A7A1_0508.
* UDP-N-acetylmuramoyl-L-alanyl-gamma-D-glutamyl-meso-2,6-diaminopimelate <=> UDP-N-acetylmuramoyl-L-alanyl-D-glutamyl-6-carboxy-L-lysyl-D-alanyl-D-alanine. ATP + UDP-N-acetylmuramoyl-L-alanyl-gamma-D-glutamyl-meso-2,6-diaminopimelate + D-Alanyl-D-alanine <=> ADP + Orthophosphate + UDP-N-acetylmuramoyl-L-alanyl-D-glutamyl-6-carboxy-L-lysyl-D-alanyl-D-alanine (R04617, EC 6.3.2.10). Catalysed by UDP-N-acetylmuramoyl-tripeptide--D-alanyl-D-alanine ligase: A7A1_1598.
* UDP-N-acetylmuramoyl-L-alanyl-D-glutamyl-6-carboxy-L-lysyl-D-alanyl-D-alanine <=> Undecaprenyl-diphospho-N-acetylmuramoyl-L-alanyl-D-glutamyl-meso-2,6-diaminopimeloyl-D-alanyl-D-alanine. UDP-N-acetylmuramoyl-L-alanyl-D-glutamyl-6-carboxy-L-lysyl-D-alanyl-D-alanine + di-trans,poly-cis-Undecaprenyl phosphate <=> UMP + Undecaprenyl-diphospho-N-acetylmuramoyl-L-alanyl-D-glutamyl-meso-2,6-diaminopimeloyl-D-alanyl-D-alanine (R05630, EC 2.7.8.13). Catalysed by phospho-N-acetylmuramoyl-pentapeptide-transferase: A7A1_0507.
* Undecaprenyl-diphospho-N-acetylmuramoyl-L-alanyl-D-glutamyl-meso-2,6-diaminopimeloyl-D-alanyl-D-alanine <=> Undecaprenyl-diphospho-N-acetylmuramoyl-(N-acetylglucosamine)-L-alanyl-D-glutamyl-meso-2,6-diaminopimeloyl-D-alanyl-D-alanine. Undecaprenyl-diphospho-N-acetylmuramoyl-L-alanyl-D-glutamyl-meso-2,6-diaminopimeloyl-D-alanyl-D-alanine + UDP-N-acetyl-alpha-D-glucosamine <=> Undecaprenyl-diphospho-N-acetylmuramoyl-(N-acetylglucosamine)-L-alanyl-D-glutamyl-meso-2,6-diaminopimeloyl-D-alanyl-D-alanine + UDP (R05032, EC 2.4.1.227). Catalysed by UDP-N-acetylglucosamine--N-acetylmuramyl-(pentapeptide) pyrophosphoryl-undecaprenol N-acetylglucosamine transferase: A7A1_0504.
* Sucrose <=> D-Glucose + D-Fructose. Sucrose + H2O <=> D-Fructose + D-Glucose (R00801, EC 3.2.1.10, 3.2.1.20, 3.2.1.26). Catalysed by oligo-1,6-glucosidase: A7A1_1914, A7A1_2676; alpha-glucosidase: A7A1_2241; beta-fructofuranosidase: Sucrose-6-phosphate hydrolase (Sucrase (A7A1_0223).
* D-Glucose <=> Sucrose. D-Glucose + Levan <=> Sucrose + Levan (R05140, EC 2.4.1.10). Catalysed by levansucrase: A7A1_2664.
* alpha,alpha'-Trehalose 6-phosphate <=> D-Glucose. H2O + alpha,alpha'-Trehalose 6-phosphate <=> D-Glucose + D-Glucose 6-phosphate (R00837, EC 3.2.1.122, 3.2.1.93). Catalysed by trehalose-6-phosphate hydrolase: A7A1_0636; maltose-6'-phosphate glucosidase: A7A1_0600.
* Cellulose <=> Cellodextrin. Cellulose + H2O <=> Cellulose + Cellodextrin (R11307, EC 3.2.1.4). Catalysed by endoglucanase: A7A1_0701.
* Cellodextrin <=> Cellobiose (R11308, EC 3.2.1.4). Catalysed by endoglucanase: A7A1_0701.
* D-Glucuronolactone <=> D-Glucarate. D-Glucuronolactone + NAD+ + 2 H2O <=> D-Glucarate + NADH + H+ (R02957, EC 1.2.1.3). Catalysed by aldehyde dehydrogenase (NAD+): A7A1_0215, A7A1_1956, A7A1_2044, A7A1_2801.
* D-Glucarate <=> 5-Dehydro-4-deoxy-D-glucarate. D-Glucarate <=> 5-Dehydro-4-deoxy-D-glucarate + H2O (R02752, EC 4.2.1.40). Catalysed by glucarate dehydratase: A7A1_1951.
* 5-Dehydro-4-deoxy-D-glucarate <=> 2,5-Dioxopentanoate. 5-Dehydro-4-deoxy-D-glucarate <=> 2,5-Dioxopentanoate + H2O + CO2 (R02279, EC 4.2.1.41). Catalysed by 5-dehydro-4-deoxyglucarate dehydratase: A7A1_3235.
* 2,5-Dioxopentanoate <=> 2-Oxoglutarate. 2,5-Dioxopentanoate + NAD+ + H2O <=> 2-Oxoglutarate + NADH + H+ (R11768, EC 1.2.1.-). Catalysed by alpha-ketoglutaric semialdehyde dehydrogenase: A7A1_1953.
* D-Glucarate <=> 2-Dehydro-3-deoxy-D-glucarate. D-Glucarate <=> 2-Dehydro-3-deoxy-D-glucarate + H2O (R08056, EC 4.2.1.40). Catalysed by glucarate dehydratase: A7A1_1951.
* L-Xylulose <=> L-Xylulose 1-phosphate. ATP + L-Xylulose <=> ADP + L-Xylulose 1-phosphate (R01902, EC 2.7.1.5). Catalysed by rhamnulokinase: A7A1_2231.
* L-Arabinose <=> L-Ribulose (R01761, EC 5.3.1.4). Catalysed by L-arabinose isomerase: A7A1_3167.
* O-Succinyl-L-homoserine <=> 2-Oxobutanoate. O-Succinyl-L-homoserine + H2O <=> 2-Oxobutanoate + Succinate + Ammonia (R00999, EC 2.5.1.48). Catalysed by cystathionine gamma-synthase: A7A1_3138.
* O-Succinyl-L-homoserine <=> L-Homocysteine. O-Succinyl-L-homoserine + Hydrogen sulfide <=> L-Homocysteine + Succinate (R01288, EC 2.5.1.48). Catalysed by cystathionine gamma-synthase: A7A1_3138.
* Indole-3-acetaldehyde <=> Indole-3-acetate. Indole-3-acetaldehyde + NAD+ + H2O <=> Indole-3-acetate + NADH + H+ (R02678, EC 1.2.1.3). Catalysed by aldehyde dehydrogenase (NAD+): A7A1_0215, A7A1_1956, A7A1_2044, A7A1_2801.
* L-Tryptophan <=> Indolepyruvate. L-Tryptophan + H2O + Oxygen <=> Indolepyruvate + Ammonia + Hydrogen peroxide (R00677, EC 1.4.3.2). Catalysed by L-amino-acid oxidase: A7A1_2773.
* 3-Hydroxyanthranilate <=> Cinnavalininate. 2 3-Hydroxyanthranilate + 4 Oxygen <=> Cinnavalininate + 2 Superoxide + 2 Hydrogen peroxide + 2 H+ (R02670, EC 1.11.1.6). Catalysed by catalase: A7A1_2024, A7A1_2064, A7A1_3844.
* Nicotinate D-ribonucleotide <=> Nicotinate. Nicotinate D-ribonucleotide + Diphosphate + ADP + Orthophosphate <=> Nicotinate + 5-Phospho-alpha-D-ribose 1-diphosphate + ATP + H2O + H+ (R01724, EC 6.3.4.21). Catalysed by nicotinate phosphoribosyltransferase: A7A1_2287.
* Nicotinate D-ribonucleotide <=> Nicotinate D-ribonucleoside. Nicotinate D-ribonucleotide + H2O <=> Nicotinate D-ribonucleoside + Orthophosphate (R03346, EC 3.1.3.5). Catalysed by 5'-nucleotidase: A7A1_2343; 2',3'-cyclic-nucleotide 2'-phosphodiesterase / 3'-nucleotidase / 5'-nucleotidase: A7A1_0633.
* Nicotinate D-ribonucleoside <=> Nicotinate. Nicotinate D-ribonucleoside + Orthophosphate <=> Nicotinate + alpha-D-Ribose 1-phosphate + H+ (R02295, EC 2.4.2.1). Catalysed by purine-nucleoside phosphorylase: A7A1_3043; purine-nucleoside phosphorylase: A7A1_2834.
* NAD+ <=> NADP+. ATP + NAD+ <=> ADP + NADP+ (R00104, EC 2.7.1.23). Catalysed by NAD+ kinase: A7A1_0726, A7A1_0978.
* NAD+ <=> Nicotinamide. NAD+ + Histone N6-acetyl-L-lysine + H2O <=> Nicotinamide + Histone-L-lysine + O-Acetyl-ADP-ribose + H+ (R10633, EC 2.3.1.286). Catalysed by NAD-dependent protein deacetylase/lipoamidase: A7A1_3762.
* NAD+ <=> Nicotinamide. NAD+ + Protein N6-acetyl-L-lysine + H2O <=> Nicotinamide + Protein lysine + O-Acetyl-ADP-ribose + H+ (R10634, EC 2.3.1.286). Catalysed by NAD-dependent protein deacetylase/lipoamidase: A7A1_3762.
* dGDP <=> dGTP. dGTP + Pyruvate <=> dGDP + Phosphoenolpyruvate (R01858, EC 2.7.1.40). Catalysed by pyruvate kinase: A7A1_0763.
* dGDP <=> dGMP. ATP + dGMP <=> ADP + dGDP (R02090, EC 2.7.4.8). Catalysed by guanylate kinase: A7A1_3517.
* dCDP <=> dCMP. ATP + dCMP <=> ADP + dCDP (R01665, EC 2.7.4.25). Catalysed by CMP/dCMP kinase: A7A1_2978.
* 4-Methyl-2-oxopentanoate <=> L-Leucine. L-Leucine + H2O + NAD+ <=> 4-Methyl-2-oxopentanoate + Ammonia + NADH + H+ (R01088, EC 1.4.1.9). Catalysed by leucine dehydrogenase: A7A1_3635.
* Links Enzyme N6-(lipoyl)lysine + 4-Methyl-2-oxopentanoate and [Dihydrolipoyllysine-residue (2-methylpropanoyl)transferase] S-(3-methylbutanoyl)dihydrolipoyllysine. 4-Methyl-2-oxopentanoate + Enzyme N6-(lipoyl)lysine <=> [Dihydrolipoyllysine-residue (2-methylpropanoyl)transferase] S-(3-methylbutanoyl)dihydrolipoyllysine + CO2 (R01702, EC 1.2.4.4). Catalysed by 2-oxoisovalerate dehydrogenase E1 component subunit alpha: A7A1_3638; 2-oxoisovalerate dehydrogenase E1 component subunit beta: A7A1_3639.
* 1,4-beta-D-Mannan <=> D-Mannose. 1,4-beta-D-Mannan + (n-1) H2O <=> n D-Mannose (R01332, EC 3.2.1.78). Catalysed by mannan endo-1,4-beta-mannosidase: A7A1_0849, A7A1_1392, A7A1_2761.
* L-Alanine <=> Pyruvate. L-Alanine + NAD+ + H2O <=> Pyruvate + Ammonia + NADH + H+ (R00396, EC 1.4.1.1). Catalysed by alanine dehydrogenase: A7A1_2305.
* L-Alanine <=> D-Alanine (R00401, EC 5.1.1.1). Catalysed by alanine racemase: A7A1_1397, A7A1_3316.
* 2,3-Dihydroxytoluene <=> 2-Hydroxy-6-keto-2,4-heptadienoate. 2,3-Dihydroxytoluene + Oxygen <=> 2-Hydroxy-6-keto-2,4-heptadienoate (R04089, EC 1.13.11.2). Catalysed by catechol 2,3-dioxygenase: A7A1_0594.
* Formate <=> CO2. Formate + NAD+ <=> H+ + CO2 + NADH (R00519, EC 1.17.1.9). Catalysed by formate dehydrogenase major subunit: A7A1_0047, A7A1_0364.
* Formate <=> Oxalate. Oxalate <=> Formate + CO2 (R00522, EC 4.1.1.2). Catalysed by oxalate decarboxylase: A7A1_2541.
* N(omega)-Hydroxyarginine <=> Nitric oxide. 2 N(omega)-Hydroxyarginine + Reduced flavodoxin + 2 Oxygen <=> 2 L-Citrulline + 2 Nitric oxide + Oxidized flavodoxin + 2 H2O (R11713, EC 1.14.14.47). Catalysed by nitric-oxide synthase, bacterial: A7A1_0650.
* L-Arginine <=> D-Arginine (R00567, EC 5.1.1.10). Catalysed by amino-acid racemase: A7A1_2662.
* D-Arginine <=> 5-Guanidino-2-oxopentanoate. D-Arginine + 2-Oxo acid <=> 5-Guanidino-2-oxopentanoate + D-Amino acid (R02924, EC 2.6.1.21). Catalysed by D-alanine transaminase: A7A1_3760.
* L-Arginine <=> N(omega)-Hydroxyarginine. 2 L-Arginine + 2 Reduced flavodoxin + 2 Oxygen <=> 2 N(omega)-Hydroxyarginine + 2 Oxidized flavodoxin + 2 H2O (R11712, EC 1.14.14.47). Catalysed by nitric-oxide synthase, bacterial: A7A1_0650.
* L-Citrulline <=> L-Arginine. 2 L-Arginine + 3 Reduced flavodoxin + 4 Oxygen <=> 2 L-Citrulline + 2 Nitric oxide + 3 Oxidized flavodoxin + 4 H2O (R11711, EC 1.14.14.47). Catalysed by nitric-oxide synthase, bacterial: A7A1_0650.
* Indole <=> L-Tryptophan. L-Serine + Indole <=> L-Tryptophan + H2O (R00674, EC 4.2.1.20). Catalysed by tryptophan synthase alpha chain: A7A1_2952; tryptophan synthase beta chain: A7A1_2953.
* Pyridoxamine phosphate <=> Pyridoxamine. ATP + Pyridoxamine <=> ADP + Pyridoxamine phosphate (R02493, EC 2.7.1.35). Catalysed by pyridoxine kinase: A7A1_0221.
* D-Glucono-1,5-lactone <=> beta-D-Glucose. beta-D-Glucose + NAD+ <=> D-Glucono-1,5-lactone + NADH + H+ (R01520, EC 1.1.1.47). Catalysed by glucose 1-dehydrogenase: A7A1_1915, A7A1_3085.
* D-Glucono-1,5-lactone <=> beta-D-Glucose. beta-D-Glucose + NADP+ <=> D-Glucono-1,5-lactone + NADPH + H+ (R01521, EC 1.1.1.47). Catalysed by glucose 1-dehydrogenase: A7A1_1915, A7A1_3085.
* D-Gluconic acid <=> 6-Phospho-D-gluconate. ATP + D-Gluconic acid <=> ADP + 6-Phospho-D-gluconate (R01737, EC 2.7.1.12). Catalysed by gluconokinase: A7A1_2398.
* 2-Dehydro-3-deoxy-D-gluconate <=> (4S)-4,6-Dihydroxy-2,5-dioxohexanoate. 2-Dehydro-3-deoxy-D-gluconate + NAD+ <=> (4S)-4,6-Dihydroxy-2,5-dioxohexanoate + NADH + H+ (R01542, EC 1.1.1.127). Catalysed by 2-dehydro-3-deoxy-D-gluconate 5-dehydrogenase: A7A1_2900.
* O-Phospho-L-serine <=> L-Cysteine. O-Phospho-L-serine + Hydrogen sulfide <=> L-Cysteine + Orthophosphate (R07274, EC 2.5.1.47). Catalysed by cysteine synthase: A7A1_0885, A7A1_1678.
* Thiamine <=> 5-(2-Hydroxyethyl)-4-methylthiazole + 4-Amino-5-hydroxymethyl-2-methylpyrimidine. Thiamine + H2O <=> 4-Amino-5-hydroxymethyl-2-methylpyrimidine + 5-(2-Hydroxyethyl)-4-methylthiazole + H+ (R02133, EC 3.5.99.2). Catalysed by thiaminase (transcriptional activator TenA): A7A1_0982.
* N-Formyl-4-amino-5-aminomethyl-2-methylpyrimidine <=> 4-Amino-5-aminomethyl-2-methylpyrimidine. N-Formyl-4-amino-5-aminomethyl-2-methylpyrimidine + H2O <=> 4-Amino-5-aminomethyl-2-methylpyrimidine + Formate (R11313, EC 3.5.1.-). Catalysed by formylaminopyrimidine deformylase: A7A1_0490.
* 4-Amino-5-aminomethyl-2-methylpyrimidine <=> 4-Amino-5-hydroxymethyl-2-methylpyrimidine. 4-Amino-5-aminomethyl-2-methylpyrimidine + H2O <=> 4-Amino-5-hydroxymethyl-2-methylpyrimidine + Ammonia (R09993, EC 3.5.99.2). Catalysed by thiaminase (transcriptional activator TenA): A7A1_0982.
* Thymine <=> Thymidine. Thymidine + Orthophosphate <=> Thymine + 2-Deoxy-D-ribose 1-phosphate (R01570, EC 2.4.2.2). Catalysed by pyrimidine-nucleoside phosphorylase: A7A1_2001.
* Thymidine <=> dTMP. ATP + Thymidine <=> ADP + dTMP (R01567, EC 2.7.1.21). Catalysed by thymidine kinase: A7A1_2736.
* dTTP <=> dTMP. dTTP + H2O <=> dTMP + Diphosphate (R11323, EC 3.6.1.-). Catalysed by nucleoside triphosphate pyrophosphatase: A7A1_0446.
* Thymidine <=> dTMP. dTMP + H2O <=> Thymidine + Orthophosphate (R01569, EC 3.1.3.5). Catalysed by 5'-nucleotidase: A7A1_2343; 2',3'-cyclic-nucleotide 2'-phosphodiesterase / 3'-nucleotidase / 5'-nucleotidase: A7A1_0633.
* 7,8-Diaminononanoate <=> 8-Amino-7-(carboxyamino)nonanoate. 7,8-Diaminononanoate + CO2 <=> 8-Amino-7-(carboxyamino)nonanoate (R12933, EC 6.3.3.3). Catalysed by dethiobiotin synthetase: A7A1_1655.
* 3-Hydroxypimeloyl-CoA <=> 3-Oxopimeloyl-CoA. 3-Hydroxypimeloyl-CoA + NAD+ <=> 3-Oxopimeloyl-CoA + NADH + H+ (R05305, EC 1.1.1.35). Catalysed by 3-hydroxyacyl-CoA dehydrogenase: A7A1_2502.
* 3-Oxopimeloyl-CoA <=> Glutaryl-CoA. 3-Oxopimeloyl-CoA + CoA <=> Glutaryl-CoA + Acetyl-CoA (R05586, EC 2.3.1.16). Catalysed by acetyl-CoA acyltransferase: A7A1_2501.
* Biotin <=> Biotinyl-5'-AMP. ATP + Biotin <=> Diphosphate + Biotinyl-5'-AMP (R01074, EC 6.3.4.15). Catalysed by BirA family transcriptional regulator, biotin operon repressor / biotin---[acetyl-CoA-carboxylase] ligase: A7A1_2933.
* Biotinyl-5'-AMP <=> Holo-[carboxylase]. Biotinyl-5'-AMP + Apo-[carboxylase] <=> AMP + Holo-[carboxylase] (R05145, EC 6.3.4.15). Catalysed by BirA family transcriptional regulator, biotin operon repressor / biotin---[acetyl-CoA-carboxylase] ligase: A7A1_2933.
* Allantoate <=> (S)-Ureidoglycine. Allantoate + H2O <=> (S)-Ureidoglycine + Ammonia + CO2 (R02423, EC 3.5.3.9). Catalysed by allantoate deiminase: A7A1_2469.
* Urea <=> HCO3-. Urea + 2 H2O <=> HCO3- + 2 Ammonia (R13420, EC 3.5.1.5). Catalysed by urease subunit alpha: A7A1_1049; urease subunit beta: A7A1_1048; urease subunit gamma: A7A1_1047.
* HCO3- <=> CO2. HCO3- + H+ <=> CO2 + H2O (R10092, EC 4.2.1.1). Catalysed by carbonic anhydrase: A7A1_2165, A7A1_2687; carbonic anhydrase: A7A1_2182.
* (S)-Ureidoglycine <=> Glycine. (S)-Ureidoglycine + Glyoxylate <=> Glycine + Oxalureate (R10908, EC 2.6.1.112). Catalysed by (S)-ureidoglycine---glyoxylate transaminase: A7A1_2468.
* Starch <=> Dextrin. Starch <=> Dextrin + Maltose (R02112, EC 3.2.1.1, 3.2.1.133). Catalysed by alpha-amylase: A7A1_1894; cyclomaltodextrinase / maltogenic alpha-amylase / neopullulanase: A7A1_2682.
* Cyclomaltodextrin <=> Maltodextrin. Cyclomaltodextrin + H2O <=> Maltodextrin (R03122, EC 3.2.1.54). Catalysed by cyclomaltodextrinase / maltogenic alpha-amylase / neopullulanase: A7A1_2682.
* Maltodextrin <=> Maltose. Maltodextrin + H2O <=> Maltose (R11262, EC 3.2.1.1, 3.2.1.133). Catalysed by alpha-amylase: A7A1_1894; cyclomaltodextrinase / maltogenic alpha-amylase / neopullulanase: A7A1_2682.
* Maltose <=> D-Glucose. Maltose + H2O <=> 2 D-Glucose (R00028, EC 3.2.1.20). Catalysed by alpha-glucosidase: A7A1_2241.
* Maltose <=> D-Glucose. Maltose + Orthophosphate <=> D-Glucose + beta-D-Glucose 1-phosphate (R01555, EC 2.4.1.8). Catalysed by maltose phosphorylase: A7A1_2677.
* Tetrahydrobiopterin <=> 7,8-Dihydrobiopterin. Tetrahydrobiopterin + NADP+ <=> 7,8-Dihydrobiopterin + NADPH + H+ (R11765, EC 1.5.1.3). Catalysed by dihydrofolate reductase: A7A1_2867.
* Reduced FMN <=> FMN. Reduced FMN + NADP+ <=> FMN + NADPH + H+ (R05706, EC 1.5.1.38, 1.5.1.39). Catalysed by FMN reductase (NADPH): A7A1_1837; FMN reductase [NAD(P)H]: A7A1_3092.
* Reduced FMN <=> Prenylated FMNH2. Dimethylallyl phosphate + Reduced FMN <=> Prenylated FMNH2 + Orthophosphate (R11225, EC 2.5.1.129). Catalysed by flavin prenyltransferase: A7A1_2131.
* L-Ribulose 5-phosphate <=> L-Ribulose. ATP + L-Ribulose <=> ADP + L-Ribulose 5-phosphate (R02439, EC 2.7.1.16). Catalysed by L-ribulokinase: A7A1_3168.
* Formaldehyde <=> Formate. Formaldehyde + NAD+ + H2O <=> Formate + NADH + H+ (R00604, EC 1.2.1.46). Catalysed by glutathione-independent formaldehyde dehydrogenase: A7A1_2385.
* S-(Hydroxymethyl)glutathione <=> S-Formylglutathione. S-(Hydroxymethyl)glutathione + NAD+ <=> S-Formylglutathione + NADH + H+ (R06983, EC 1.1.1.284). Catalysed by S-(hydroxymethyl)glutathione dehydrogenase / alcohol dehydrogenase: A7A1_0338.
* Molybdoenzyme molybdenum cofactor <=> Guanylyl molybdenum cofactor. Molybdoenzyme molybdenum cofactor + GTP <=> Guanylyl molybdenum cofactor + Diphosphate (R11581, EC 2.7.7.77). Catalysed by molybdenum cofactor guanylyltransferase: A7A1_2360.
* 5-Oxoproline <=> L-Glutamate. ATP + 5-Oxoproline + 2 H2O <=> ADP + Orthophosphate + L-Glutamate (R00251, EC 3.5.2.9). Catalysed by 5-oxoprolinase (ATP-hydrolysing) subunit A: A7A1_3073.
* Propanoate <=> Propanoyl-CoA. ATP + Propanoate + CoA <=> AMP + Diphosphate + Propanoyl-CoA (R00925, EC 6.2.1.1). Catalysed by acetyl-CoA synthetase: A7A1_0724, A7A1_1704.
* Propanoate <=> Propanoyl phosphate. ATP + Propanoate <=> ADP + Propanoyl phosphate (R01353, EC 2.7.2.1). Catalysed by acetate kinase: A7A1_0733.
* D-Tagatose 6-phosphate <=> D-Tagatose 1,6-bisphosphate. D-Tagatose 6-phosphate + ATP <=> D-Tagatose 1,6-bisphosphate + ADP (R03236, EC 2.7.1.11). Catalysed by 6-phosphofructokinase 1: A7A1_0762.
* D-Tagatose 6-phosphate <=> D-Tagatose 1,6-bisphosphate. CTP + D-Tagatose 6-phosphate <=> CDP + D-Tagatose 1,6-bisphosphate (R03237, EC 2.7.1.11). Catalysed by 6-phosphofructokinase 1: A7A1_0762.
* D-Tagatose 6-phosphate <=> D-Tagatose 1,6-bisphosphate. UTP + D-Tagatose 6-phosphate <=> UDP + D-Tagatose 1,6-bisphosphate (R03238, EC 2.7.1.11). Catalysed by 6-phosphofructokinase 1: A7A1_0762.
* D-Tagatose 6-phosphate <=> D-Tagatose 1,6-bisphosphate. ITP + D-Tagatose 6-phosphate <=> IDP + D-Tagatose 1,6-bisphosphate (R03239, EC 2.7.1.11). Catalysed by 6-phosphofructokinase 1: A7A1_0762.
* myo-Inositol 4-phosphate <=> myo-Inositol. myo-Inositol 4-phosphate + H2O <=> myo-Inositol + Orthophosphate (R01186, EC 3.1.3.25). Catalysed by myo-inositol-1(or 4)-monophosphatase: A7A1_0560.
* 4-Aminobutyraldehyde <=> 4-Aminobutanoate. 4-Aminobutyraldehyde + NADP+ + H2O <=> 4-Aminobutanoate + NADPH + H+ (R01986, EC 1.2.1.3). Catalysed by aldehyde dehydrogenase (NAD+): A7A1_0215, A7A1_1956, A7A1_2044, A7A1_2801.
* 4-Aminobutyraldehyde <=> 4-Aminobutanoate. 4-Aminobutyraldehyde + NAD+ + H2O <=> 4-Aminobutanoate + NADH + H+ (R02549, EC 1.2.1.3). Catalysed by aldehyde dehydrogenase (NAD+): A7A1_0215, A7A1_1956, A7A1_2044, A7A1_2801.
* Putrescine <=> N-Acetylputrescine. Acetyl-CoA + Putrescine <=> CoA + N-Acetylputrescine (R01154, EC 2.3.1.57). Catalysed by diamine N-acetyltransferase: A7A1_0807.
* 3,4-Dihydroxymandelaldehyde <=> 3,4-Dihydroxyphenylethyleneglycol. 3,4-Dihydroxyphenylethyleneglycol + NAD+ <=> 3,4-Dihydroxymandelaldehyde + NADH + H+ (R04880, EC 1.1.1.1). Catalysed by S-(hydroxymethyl)glutathione dehydrogenase / alcohol dehydrogenase: A7A1_0338.
* L-Glutamate 5-semialdehyde <=> L-Glutamate. L-Glutamate 5-semialdehyde + NAD+ + H2O <=> L-Glutamate + NADH + H+ (R00245, EC 1.2.1.88). Catalysed by 1-pyrroline-5-carboxylate dehydrogenase: A7A1_0197, A7A1_1877.
* 3'-Phosphoadenylyl sulfate <=> Adenylyl sulfate. 3'-Phosphoadenylyl sulfate + H2O <=> Adenylyl sulfate + Orthophosphate (R00508, EC 3.1.3.7). Catalysed by bifunctional oligoribonuclease and PAP phosphatase NrnA: A7A1_0755.
* D-Galactose <=> D-Tagatose (R13545, EC 5.3.1.4). Catalysed by L-arabinose isomerase: A7A1_3167.
* Arabinan <=> L-Arabinose. Arabinan + H2O <=> Arabinan + L-Arabinose (R01762, EC 3.2.1.55). Catalysed by alpha-L-arabinofuranosidase: A7A1_3175, A7A1_3196; arabinoxylan arabinofuranohydrolase: A7A1_0704.
* Lactose <=> alpha-D-Glucose + D-Galactose. Lactose + H2O <=> alpha-D-Glucose + D-Galactose (R01678, EC 3.2.1.23). Catalysed by beta-galactosidase: A7A1_1752.
* Raffinose <=> Sucrose. Raffinose + H2O <=> D-Galactose + Sucrose (R01103, EC 3.2.1.22). Catalysed by alpha-galactosidase: A7A1_1646; alpha-galactosidase: A7A1_2768.
* Raffinose <=> Melibiose. Raffinose + H2O <=> Melibiose + D-Fructose (R02410, EC 3.2.1.26). Catalysed by beta-fructofuranosidase: Sucrose-6-phosphate hydrolase (Sucrase.
* Melibiose <=> D-Glucose. Melibiose + H2O <=> D-Galactose + D-Glucose (R01101, EC 3.2.1.22). Catalysed by alpha-galactosidase: A7A1_1646; alpha-galactosidase: A7A1_2768.
* Stachyose <=> D-Gal alpha 1->6D-Gal alpha 1->6D-Glucose. Stachyose + H2O <=> D-Gal alpha 1->6D-Gal alpha 1->6D-Glucose + D-Fructose (R03635, EC 3.2.1.26). Catalysed by beta-fructofuranosidase: Sucrose-6-phosphate hydrolase (Sucrase.
* D-Gal alpha 1->6D-Gal alpha 1->6D-Glucose <=> D-Galactose. D-Gal alpha 1->6D-Gal alpha 1->6D-Glucose + H2O <=> D-Galactose + Melibiose (R05549, EC 3.2.1.22). Catalysed by alpha-galactosidase: A7A1_1646; alpha-galactosidase: A7A1_2768.
* Raffinose <=> Stachyose. Stachyose + H2O <=> Raffinose + D-Galactose (R03634, EC 3.2.1.22). Catalysed by alpha-galactosidase: A7A1_1646; alpha-galactosidase: A7A1_2768.
* sn-Glycerol 3-phosphate <=> Glycerone phosphate. sn-Glycerol 3-phosphate + NAD+ <=> Glycerone phosphate + NADH + H+ (R00842, EC 1.1.1.94). Catalysed by glycerol-3-phosphate dehydrogenase (NAD(P)+): A7A1_2972.
* sn-Glycerol 3-phosphate <=> Glycerone phosphate. sn-Glycerol 3-phosphate + NADP+ <=> Glycerone phosphate + NADPH + H+ (R00844, EC 1.1.1.94). Catalysed by glycerol-3-phosphate dehydrogenase (NAD(P)+): A7A1_2972.
* sn-Glycerol 3-phosphate <=> Glycerol. ATP + Glycerol <=> ADP + sn-Glycerol 3-phosphate (R00847, EC 2.7.1.30). Catalysed by glycerol kinase: A7A1_3798.
* sn-Glycerol 3-phosphate <=> Glycerone phosphate. sn-Glycerol 3-phosphate + FAD <=> Glycerone phosphate + FADH2 (R00848, EC 1.1.5.3). Catalysed by glycerol-3-phosphate dehydrogenase: A7A1_3797.
* sn-Glycerol 3-phosphate <=> 1-Acyl-sn-glycerol 3-phosphate. Acyl phosphate + sn-Glycerol 3-phosphate <=> 1-Acyl-sn-glycerol 3-phosphate + Orthophosphate (R12241, EC 2.3.1.275). Catalysed by acyl phosphate:glycerol-3-phosphate acyltransferase: A7A1_0695.
* 1,2-Diacyl-sn-glycerol <=> Phosphatidate. ATP + 1,2-Diacyl-sn-glycerol <=> ADP + Phosphatidate (R02240, EC 2.7.1.107). Catalysed by diacylglycerol kinase (ATP): A7A1_3137.
* 1,2-Diacyl-sn-glycerol <=> 3-D-Glucosyl-1,2-diacylglycerol. UDP-glucose + 1,2-Diacyl-sn-glycerol <=> UDP + 3-D-Glucosyl-1,2-diacylglycerol (R02689, EC 2.4.1.315). Catalysed by processive 1,2-diacylglycerol beta-glucosyltransferase: A7A1_2878.
* 3-D-Glucosyl-1,2-diacylglycerol <=> Diglucosyldiacylglycerol. 3-D-Glucosyl-1,2-diacylglycerol + UDP-glucose <=> Diglucosyldiacylglycerol + UDP (R04377, EC 2.4.1.315). Catalysed by processive 1,2-diacylglycerol beta-glucosyltransferase: A7A1_2878.
* Diglucosyldiacylglycerol <=> Glycerophosphoglycoglycerolipid. Phosphatidylglycerol + Diglucosyldiacylglycerol <=> 1,2-Diacyl-sn-glycerol + Glycerophosphoglycoglycerolipid (R05081, EC 2.7.8.20). Catalysed by lipoteichoic acid synthase: A7A1_0642, A7A1_1769, A7A1_2553, A7A1_3557.
* alpha-Kojibiosyldiacylglycerol <=> Glycerophosphoglycoglycerolipid. Phosphatidylglycerol + alpha-Kojibiosyldiacylglycerol <=> 1,2-Diacyl-sn-glycerol + Glycerophosphoglycoglycerolipid (R10849, EC 2.7.8.20). Catalysed by lipoteichoic acid synthase: A7A1_0642, A7A1_1769, A7A1_2553, A7A1_3557.
* N-Acetyl-D-glucosamine 6-phosphate <=> D-Glucosamine 6-phosphate. N-Acetyl-D-glucosamine 6-phosphate + H2O <=> D-Glucosamine 6-phosphate + Acetate (R02059, EC 3.5.1.25). Catalysed by N-acetylglucosamine-6-phosphate deacetylase: A7A1_2722.
* N-Acetyl-D-glucosamine 6-phosphate <=> N-Acetylmuramic acid 6-phosphate. (R)-Lactate + N-Acetyl-D-glucosamine 6-phosphate <=> N-Acetylmuramic acid 6-phosphate + H2O (R08555, EC 4.2.1.126). Catalysed by N-acetylmuramic acid 6-phosphate etherase: A7A1_1569.
* 3-(Methylthio)propanoate <=> 1,2-Dihydroxy-5-(methylthio)pent-1-en-3-one. 1,2-Dihydroxy-5-(methylthio)pent-1-en-3-one + Oxygen <=> 3-(Methylthio)propanoate + Formate + CO (R07363, EC 1.13.11.53). Catalysed by 1,2-dihydroxy-3-keto-5-methylthiopentene dioxygenase: A7A1_1506.
* Phytic acid <=> D-myo-Inositol 1,2,4,5,6-pentakisphosphate. Phytic acid + H2O <=> D-myo-Inositol 1,2,4,5,6-pentakisphosphate + Orthophosphate (R03371, EC 3.1.3.8). Catalysed by 3-phytase: A7A1_2852.
* Lactosylceramide <=> Globotriaosylceramide. H2O + Globotriaosylceramide <=> D-Galactose + Lactosylceramide (R05961, EC 3.2.1.22). Catalysed by alpha-galactosidase: A7A1_1646; alpha-galactosidase: A7A1_2768.
* Pectate <=> 4-(4-Deoxy-alpha-D-gluc-4-enuronosyl)-D-galacturonate. Pectate <=> 4-(4-Deoxy-alpha-D-gluc-4-enuronosyl)-D-galacturonate + Pectate (R02361, EC 4.2.2.2). Catalysed by pectate lyase: A7A1_0657; pectate lyase C: A7A1_2716.
* 5-Dehydro-4-deoxy-D-glucuronate <=> (4S)-4,6-Dihydroxy-2,5-dioxohexanoate (R04383, EC 5.3.1.17). Catalysed by 4-deoxy-L-threo-5-hexosulose-uronate ketol-isomerase: A7A1_2899.
* CDP-diacylglycerol <=> Phosphatidylglycerophosphate. CDP-diacylglycerol + sn-Glycerol 3-phosphate <=> CMP + Phosphatidylglycerophosphate (R01801, EC 2.7.8.5). Catalysed by CDP-diacylglycerol---glycerol-3-phosphate 3-phosphatidyltransferase: A7A1_3395.
* Phosphatidylglycerophosphate <=> Phosphatidylglycerol. Phosphatidylglycerophosphate + H2O <=> Phosphatidylglycerol + Orthophosphate (R02029, EC 3.1.3.27). Catalysed by phosphatidylglycerophosphatase: A7A1_0861.
* Cardiolipin <=> Phosphatidylglycerol. 2 Phosphatidylglycerol <=> Cardiolipin + Glycerol (R07390, EC 2.7.8.-). Catalysed by cardiolipin synthase A/B: A7A1_0138, A7A1_0143, A7A1_1054.
* D-Glucose 6-phosphate <=> D-Glucose. ATP + D-Glucose <=> ADP + D-Glucose 6-phosphate (R00299, EC 2.7.1.2). Catalysed by glucokinase: A7A1_3556.
* D-Glucose 6-phosphate <=> D-Fructose 6-phosphate (R00771, EC 5.3.1.9). Catalysed by glucose-6-phosphate isomerase: A7A1_2247.
* D-Ornithine <=> 5-Amino-2-oxopentanoic acid. D-Ornithine + 2-Oxo acid <=> 5-Amino-2-oxopentanoic acid + D-Amino acid (R02459, EC 2.6.1.21). Catalysed by D-alanine transaminase: A7A1_3760.
* Lactosylceramide <=> Glucosylceramide. Lactosylceramide + H2O <=> Glucosylceramide + D-Galactose (R03355, EC 3.2.1.23). Catalysed by beta-galactosidase: A7A1_1752.
* Glutathione <=> Cys-Gly. Glutathione + H2O <=> Cys-Gly + L-Glutamate (R00494, EC 3.4.19.13). Catalysed by gamma-glutamyltranspeptidase / glutathione hydrolase: A7A1_1107, A7A1_2423.
* Cys-Gly <=> Glycine + L-Cysteine. Cys-Gly + H2O <=> L-Cysteine + Glycine (R00899, EC 3.4.11.1). Catalysed by leucyl aminopeptidase: A7A1_2317.
* Glutathione <=> (5-L-Glutamyl)-L-amino acid. Glutathione + L-Amino acid <=> Cys-Gly + (5-L-Glutamyl)-L-amino acid (R01262, EC 2.3.2.2). Catalysed by gamma-glutamyltranspeptidase / glutathione hydrolase: A7A1_1107, A7A1_2423.
* R-S-Glutathione <=> R-S-Cysteinylglycine. R-S-Glutathione + H2O <=> R-S-Cysteinylglycine + L-Glutamate (R03916, EC 2.3.2.2). Catalysed by gamma-glutamyltranspeptidase / glutathione hydrolase: A7A1_1107, A7A1_2423.
* R-S-Cysteinylglycine <=> S-Substituted L-cysteine. R-S-Cysteinylglycine + H2O <=> S-Substituted L-cysteine + Glycine (R04951, EC 3.4.11.1). Catalysed by leucyl aminopeptidase: A7A1_2317.
* Glutathione disulfide <=> Glutathione. Hydrogen peroxide + 2 Glutathione <=> Glutathione disulfide + 2 H2O (R00274, EC 1.11.1.9). Catalysed by glutathione peroxidase: A7A1_2876.
* Nitroalkane <=> Nitrite. Ethylnitronate + Oxygen + Reduced FMN <=> Acetaldehyde + Nitrite + FMN + H2O (R00025, EC 1.13.12.16). Catalysed by nitronate monooxygenase: A7A1_0786.
* (R)-Malate <=> Pyruvate. (R)-Malate + NAD+ <=> Pyruvate + CO2 + NADH + H+ (R00215, EC 1.1.1.83). Catalysed by tartrate dehydrogenase/decarboxylase / D-malate dehydrogenase: A7A1_3078.
